curcuminoid biosynthesis in an organism or community that the file does not name
Subsystem of filtered-Reactions.tbl (DriesClose/Validation-PaRMMoSaHN), a genome-scale metabolic model of an organism or community that the file does not name. It holds 3 reactions and 1 gene.

- S-Adenosyl-L-methionine + Caffeoyl-CoA <=> H+ + S-Adenosyl-homocysteine + Feruloyl-CoA in the cytosol. S-Adenosyl-L-methionine:caffeoyl-CoA 3-O-methyltransferase (EC 2.1.1.104), encoded by KDHFCO_09870. KEGG R01942; MetaNetX MNXR107243.
- S-Adenosyl-L-methionine + 5-Hydroxyferuloyl-CoA <=> 2 H+ + S-Adenosyl-homocysteine + Sinapoyl-CoA in the cytosol. S-adenosyl-L-methionine:caffeoyl-CoA 3-O-methyltransferase (EC 2.1.1.104), encoded by KDHFCO_09870. KEGG R06578; MetaNetX MNXR110365.
- ATP + CoA + Ferulate => PPi + H+ + AMP + Feruloyl-CoA in the cytosol. Ferulate:CoA ligase (AMP-forming) (EC 6.2.1.34), no gene assigned. KEGG R02194; MetaNetX MNXR99582.